One subsystem of AGORA2 Alistipes nov ERR2221392, a genome-scale metabolic model of Alistipes nov ERR2221392, version 2.01: 11 reactions and 14 genes.

reaction | equation | compartment | EC | gene rule | PMID
5-deoxyadenosine nuclosidase | 5-Deoxyadenosine + H2O => 5-deoxyribose + Adenine | cytosol | - | - | -
amidase | 4-Guanidinobutanamide + H2O => 4-Guanidinobutanoate + Ammonium | cytosol | 3.5.1.4 | ERR2221392.contigs.RAST.CDS.1040 | -
amidase | H2O + 2-Phenylacetamide => Ammonium + phenylacetate | cytosol | 3.5.1.4 | ERR2221392.contigs.RAST.CDS.1040 | -
amidase | Acetamide + H2O => Acetate + Ammonium | cytosol | 3.5.1.4 | ERR2221392.contigs.RAST.CDS.1040 | -
amidase | Acrylamide + H2O => acrylate + Ammonium | cytosol | 3.5.1.4 | ERR2221392.contigs.RAST.CDS.1040 | -
arginine decarboxylase | L-arginine + H+ => agmatinium(2+) + CO2 | cytosol | 4.1.1.19 | ERR2221392.contigs.RAST.CDS.842 or ERR2221392.contigs.RAST.CDS.1948 | -
agmatinase | agmatinium(2+) + H2O => Putrescine + Urea | cytosol | 3.5.3.11 | ERR2221392.contigs.RAST.CDS.1865 | -
urease | H2O + 2 H+ + Urea => CO2 + 2 Ammonium | cytosol | 3.5.1.5 | (ERR2221392.contigs.RAST.CDS.2348 and ERR2221392.contigs.RAST.CDS.2350 and ERR2221392.contigs.RAST.CDS.2349) or (ERR2221392.contigs.RAST.CDS.2354 and ERR2221392.contigs.RAST.CDS.2352 and ERR2221392.contigs.RAST.CDS.2353 and ERR2221392.contigs.RAST.CDS.2351) | -
L-Erythro-4-Hydroxyglutamate:2-Oxoglutarate Aminotransferase | 2-Oxoglutarate + erythro-4-hydroxy-L-glutamate(1-) => 4-hydroxy-2-oxoglutarate(2-) + L-glutamate | cytosol | 2.6.1.1 | ERR2221392.contigs.RAST.CDS.2067 or ERR2221392.contigs.RAST.CDS.529 | -
L-ProlineNADP+ 5-oxidoreductase | NADP+ + L-proline <=> 1-Pyrroline-5-carboxylate + 2 H+ + NADPH | cytosol | 1.5.1.2 | ERR2221392.contigs.RAST.CDS.982 | -
L-ProlineNAD+ 5-Oxidoreductase | NAD+ + L-proline => 1-Pyrroline-5-carboxylate + 2 H+ + NADH | cytosol | 1.5.1.2, 1.5.99.8 | ERR2221392.contigs.RAST.CDS.982 | -

Genes: ERR2221392.contigs.RAST.CDS.1865, ERR2221392.contigs.RAST.CDS.1040, ERR2221392.contigs.RAST.CDS.842, ERR2221392.contigs.RAST.CDS.1948, ERR2221392.contigs.RAST.CDS.2067, ERR2221392.contigs.RAST.CDS.529, ERR2221392.contigs.RAST.CDS.982, ERR2221392.contigs.RAST.CDS.2348, ERR2221392.contigs.RAST.CDS.2350, ERR2221392.contigs.RAST.CDS.2349, ERR2221392.contigs.RAST.CDS.2354, ERR2221392.contigs.RAST.CDS.2352, ERR2221392.contigs.RAST.CDS.2353, ERR2221392.contigs.RAST.CDS.2351

Subsystem: Arginine and proline metabolism